One subsystem of AGORA 1.03 Veillonella sp. 3_1_44, a genome-scale metabolic model of Veillonella sp. 3_1_44: 12 reactions and 15 genes.

1. Citrate Lyase, EC 4.1.3.6
   Citrate => acetate + Oxaloacetate  (cytosol)
   Genes: 457416.3.peg.1238 and 457416.3.peg.1239 and 457416.3.peg.1240

2. Malate Dehydrogenase, EC 1.1.1.299, 1.1.1.37
   (S)-malate(2-) + NAD+ <=> H+ + NADH + Oxaloacetate  (cytosol)
   Genes: 457416.3.peg.1056

3. phosphoenolpyruvate carboxykinase
   ATP + Oxaloacetate <=> ADP + CO2 + Phosphoenolpyruvate  (cytosol)
   Genes: 457416.3.peg.1424

4. pyruvate carboxylase, EC 6.4.1.1
   ATP + Bicarbonate + pyruvate => ADP + H+ + Oxaloacetate + phosphate  (cytosol)
   Genes: 457416.3.peg.145 or 457416.3.peg.1662

5. succinate dehyrdogenase
   FADH2 + Ubiquinone-8 <=> FAD + Ubiquinol-8  (cytosol)
   Genes: 457416.3.peg.949 and 457416.3.peg.950

6. fumarate reductase
   Fumarate + Ubiquinol-8 => Ubiquinone-8 + Succinate  (cytosol)

7. succinate dehydrogenase, EC 1.3.5.1
   FAD + Succinate <=> FADH2 + Fumarate  (cytosol)
   Genes: 457416.3.peg.949 and 457416.3.peg.950

8. Fumarase, EC 4.2.1.2
   Fumarate + H2O <=> (S)-malate(2-)  (cytosol)
   Genes: 457416.3.peg.1119 or 457416.3.peg.1120 or 457416.3.peg.994

9. succinate dehydrogenase (irreversible)
   Ubiquinone-8 + Succinate => Fumarate + Ubiquinol-8  (cytosol)
   Genes: 457416.3.peg.949 and 457416.3.peg.950

10. succinate dehydrogenase (irreversible) (menaquinone8)
   Menaquinone 8 + Succinate => Fumarate + Menaquinol 8  (cytosol)
   Genes: 457416.3.peg.949 and 457416.3.peg.950 and 457416.3.peg.951

11. succinyl-CoA synthetase (ADP-forming), EC 6.2.1.5
   ATP + CoA + Succinate <=> ADP + phosphate + Succinyl-CoA  (cytosol)

12. 2-oxoglutarate synthase (rev)
   CO2 + Reduced ferredoxin + Succinyl-CoA <=> 2-Oxoglutarate + CoA + Oxidized ferredoxin + H+  (cytosol)
   Genes: 457416.3.peg.1187 and 457416.3.peg.1188

Subsystem: Citric acid cycle